ubiquinol-8 biosynthesis (eukaryotic) in Bacteroides sp. N54.MGS-20
Subsystem of 1637511.0 (lanl/friendlyNets), a genome-scale metabolic model of Bacteroides sp. N54.MGS-20. It holds 3 reactions.
The model file names no subsystems; reactions are grouped by the subsystem or pathway that their identifiers have in BiGG, VMH, KEGG or MetaCyc, so a group may be only a fragment of its pathway.

1. RXN-9277 (rxn25474_c0), EC 1.14.13.-
   NADPH + O2 + H+ + 3-Octaprenyl-4-hydroxybenzoate -> 3,4-dihydroxy-5-all-trans-octaprenylbenzoate + H2O + NADP  (cytosol)

2. 3-octaprenyl-4,5-dihydroxybenzoate methyltransferase (rxn22114_c0), EC 2.1.1.114
   S-Adenosyl-L-methionine + 3,4-dihydroxy-5-all-trans-octaprenylbenzoate -> S-Adenosyl-homocysteine + H+ + 3-(3,7,11,15,19,23-octamethyltetracosa-2,6,10,14,18,22-hexaenyl) -4-hydroxy-5-methoxy-benzoic acid  (cytosol)

3. RXN-9283 (rxn25479_c0), EC 4.1.1.-
   3-(3,7,11,15,19,23-octamethyltetracosa-2,6,10,14,18,22-hexaenyl) -4-hydroxy-5-methoxy-benzoic acid + H+ -> CO2 + 2-Octaprenyl-6-methoxyphenol  (cytosol)